# Peptidoglycan biosynthesis - Streptomyces malaysiensis subsp. malaysiensis CGMCC0516
KEGG pathway sauo00550
Organism: Streptomyces malaysiensis subsp. malaysiensis CGMCC0516 (Prokaryotes > Bacteria > Actinomycetota > Streptomyces)
Derived from the reference map by orthology, which does not show that the pathway is active here.
Only part of this genome's gene assignments is listed here.
Class: Metabolism > Glycan biosynthesis and metabolism

Reactions:
- UDP-N-acetyl-alpha-D-glucosamine => UDP-N-acetyl-3-(1-carboxyvinyl)-D-glucosamine. Phosphoenolpyruvate + UDP-N-acetyl-alpha-D-glucosamine <=> UDP-N-acetyl-3-(1-carboxyvinyl)-D-glucosamine + Orthophosphate (R00660, EC 2.5.1.7). Catalysed by UDP-N-acetylglucosamine 1-carboxyvinyltransferase: BV401_01145, BV401_18770, BV401_33220.
- UDP-N-acetyl-3-(1-carboxyvinyl)-D-glucosamine => UDP-N-acetylmuramate. UDP-N-acetylmuramate + NAD+ <=> UDP-N-acetyl-3-(1-carboxyvinyl)-D-glucosamine + NADH + H+ (R03191, EC 1.3.1.98). Catalysed by UDP-N-acetylmuramate dehydrogenase: BV401_25940.
- UDP-N-acetylmuramate => UDP-N-acetylmuramoyl-L-alanine. ATP + UDP-N-acetylmuramate + L-Alanine <=> ADP + Orthophosphate + UDP-N-acetylmuramoyl-L-alanine (R03193, EC 6.3.2.8). Catalysed by UDP-N-acetylmuramate--alanine ligase: BV401_33530.
- UDP-N-acetylmuramoyl-L-alanine => UDP-N-acetylmuramoyl-L-alanyl-D-glutamate. ATP + UDP-N-acetylmuramoyl-L-alanine + D-Glutamate <=> ADP + Orthophosphate + UDP-N-acetylmuramoyl-L-alanyl-D-glutamate (R02783, EC 6.3.2.9). Catalysed by UDP-N-acetylmuramoylalanine--D-glutamate ligase: BV401_13560.
- UDP-N-acetylmuramoyl-L-alanyl-gamma-D-glutamyl-L-lysine + D-Alanyl-D-alanine => UDPMurNAc(oyl-L-Ala-D-gamma-Glu-L-Lys-D-Ala-D-Ala). ATP + UDP-N-acetylmuramoyl-L-alanyl-gamma-D-glutamyl-L-lysine + D-Alanyl-D-alanine <=> ADP + Orthophosphate + UDPMurNAc(oyl-L-Ala-D-gamma-Glu-L-Lys-D-Ala-D-Ala) (R04573, EC 6.3.2.10). Catalysed by UDP-N-acetylmuramoyl-tripeptide--D-alanyl-D-alanine ligase: BV401_13570.
- UDPMurNAc(oyl-L-Ala-D-gamma-Glu-L-Lys-D-Ala-D-Ala) + di-trans,poly-cis-Undecaprenyl phosphate => MurAc(oyl-L-Ala-D-gamma-Glu-L-Lys-D-Ala-D-Ala)-diphospho-undecaprenol. UDPMurNAc(oyl-L-Ala-D-gamma-Glu-L-Lys-D-Ala-D-Ala) + di-trans,poly-cis-Undecaprenyl phosphate <=> UMP + MurAc(oyl-L-Ala-D-gamma-Glu-L-Lys-D-Ala-D-Ala)-diphospho-undecaprenol (R05629, EC 2.7.8.13). Catalysed by phospho-N-acetylmuramoyl-pentapeptide-transferase: BV401_13565.
- MurAc(oyl-L-Ala-D-gamma-Glu-L-Lys-D-Ala-D-Ala)-diphospho-undecaprenol => Undecaprenyl-diphospho-N-acetylmuramoyl-(N-acetylglucosamine)-L-alanyl-gamma-D-glutamyl-L-lysyl-D-alanyl-D-alanine. MurAc(oyl-L-Ala-D-gamma-Glu-L-Lys-D-Ala-D-Ala)-diphospho-undecaprenol + UDP-N-acetyl-alpha-D-glucosamine <=> Undecaprenyl-diphospho-N-acetylmuramoyl-(N-acetylglucosamine)-L-alanyl-gamma-D-glutamyl-L-lysyl-D-alanyl-D-alanine + UDP (R05662, EC 2.4.1.227). Catalysed by UDP-N-acetylglucosamine--N-acetylmuramyl-(pentapeptide) pyrophosphoryl-undecaprenol N-acetylglucosamine transferase: BV401_13550.
- Undecaprenyl-diphospho-N-acetylmuramoyl-(N-acetylglucosamine)-L-alanyl-gamma-D-glutamyl-L-lysyl-D-alanyl-D-alanine => Undecaprenyl-diphospho-N-acetylmuramoyl-(N-acetylglucosamine)-L-alanyl-D-isoglutaminyl-L-lysyl-D-alanyl-D-alanine. ATP + Undecaprenyl-diphospho-N-acetylmuramoyl-(N-acetylglucosamine)-L-alanyl-gamma-D-glutamyl-L-lysyl-D-alanyl-D-alanine + Ammonia <=> ADP + Orthophosphate + Undecaprenyl-diphospho-N-acetylmuramoyl-(N-acetylglucosamine)-L-alanyl-D-isoglutaminyl-L-lysyl-D-alanyl-D-alanine (R05030, EC 6.3.5.13). Catalysed by lipid II isoglutaminyl synthase (glutamine-hydrolysing): BV401_38100; lipid II isoglutaminyl synthase (glutamine-hydrolysing): BV401_38105.
- UDP-N-acetylmuramoyl-L-alanyl-D-glutamate => UDP-N-acetylmuramoyl-L-alanyl-gamma-D-glutamyl-meso-2,6-diaminopimelate. ATP + UDP-N-acetylmuramoyl-L-alanyl-D-glutamate + meso-2,6-Diaminoheptanedioate <=> ADP + Orthophosphate + UDP-N-acetylmuramoyl-L-alanyl-gamma-D-glutamyl-meso-2,6-diaminopimelate (R02788, EC 6.3.2.13). Catalysed by UDP-N-acetylmuramoyl-L-alanyl-D-glutamate--2,6-diaminopimelate ligase: BV401_13575.
- UDP-N-acetylmuramoyl-L-alanyl-gamma-D-glutamyl-meso-2,6-diaminopimelate + D-Alanyl-D-alanine => UDP-N-acetylmuramoyl-L-alanyl-D-glutamyl-6-carboxy-L-lysyl-D-alanyl-D-alanine. ATP + UDP-N-acetylmuramoyl-L-alanyl-gamma-D-glutamyl-meso-2,6-diaminopimelate + D-Alanyl-D-alanine <=> ADP + Orthophosphate + UDP-N-acetylmuramoyl-L-alanyl-D-glutamyl-6-carboxy-L-lysyl-D-alanyl-D-alanine (R04617, EC 6.3.2.10). Catalysed by UDP-N-acetylmuramoyl-tripeptide--D-alanyl-D-alanine ligase: BV401_13570.
- UDP-N-acetylmuramoyl-L-alanyl-D-glutamyl-6-carboxy-L-lysyl-D-alanyl-D-alanine + di-trans,poly-cis-Undecaprenyl phosphate => Undecaprenyl-diphospho-N-acetylmuramoyl-L-alanyl-D-glutamyl-meso-2,6-diaminopimeloyl-D-alanyl-D-alanine. UDP-N-acetylmuramoyl-L-alanyl-D-glutamyl-6-carboxy-L-lysyl-D-alanyl-D-alanine + di-trans,poly-cis-Undecaprenyl phosphate <=> UMP + Undecaprenyl-diphospho-N-acetylmuramoyl-L-alanyl-D-glutamyl-meso-2,6-diaminopimeloyl-D-alanyl-D-alanine (R05630, EC 2.7.8.13). Catalysed by phospho-N-acetylmuramoyl-pentapeptide-transferase: BV401_13565.
- Undecaprenyl-diphospho-N-acetylmuramoyl-L-alanyl-D-glutamyl-meso-2,6-diaminopimeloyl-D-alanyl-D-alanine => Undecaprenyl-diphospho-N-acetylmuramoyl-(N-acetylglucosamine)-L-alanyl-D-glutamyl-meso-2,6-diaminopimeloyl-D-alanyl-D-alanine. Undecaprenyl-diphospho-N-acetylmuramoyl-L-alanyl-D-glutamyl-meso-2,6-diaminopimeloyl-D-alanyl-D-alanine + UDP-N-acetyl-alpha-D-glucosamine <=> Undecaprenyl-diphospho-N-acetylmuramoyl-(N-acetylglucosamine)-L-alanyl-D-glutamyl-meso-2,6-diaminopimeloyl-D-alanyl-D-alanine + UDP (R05032, EC 2.4.1.227). Catalysed by UDP-N-acetylglucosamine--N-acetylmuramyl-(pentapeptide) pyrophosphoryl-undecaprenol N-acetylglucosamine transferase: BV401_13550.
- UDP-N-acetyl-3-(1-carboxyvinyl)-D-glucosamine => UDP-N-acetylmuramate. UDP-N-acetylmuramate + NADP+ <=> UDP-N-acetyl-3-(1-carboxyvinyl)-D-glucosamine + NADPH + H+ (R03192, EC 1.3.1.98). Catalysed by UDP-N-acetylmuramate dehydrogenase: BV401_25940.
- D-Alanine <=> D-Alanyl-D-alanine. ATP + 2 D-Alanine <=> ADP + Orthophosphate + D-Alanyl-D-alanine (R01150, EC 6.3.2.4). Catalysed by D-alanine-D-alanine ligase: BV401_31500.
- trans,trans-Farnesyl diphosphate => di-trans,poly-cis-Undecaprenyl diphosphate. trans,trans-Farnesyl diphosphate + 8 Isopentenyl diphosphate <=> di-trans,poly-cis-Undecaprenyl diphosphate + 8 Diphosphate (R06447, EC 2.5.1.31). Catalysed by undecaprenyl diphosphate synthase: BV401_16165.
- di-trans,poly-cis-Undecaprenyl diphosphate => di-trans,poly-cis-Undecaprenyl phosphate. di-trans,poly-cis-Undecaprenyl diphosphate + H2O <=> di-trans,poly-cis-Undecaprenyl phosphate + Orthophosphate (R05627, EC 3.6.1.27). Catalysed by undecaprenyl-diphosphatase: BV401_05030, BV401_09325, BV401_37580; undecaprenyl-diphosphatase: BV401_24830.

Other genes on the map:
- BV401_13580: cell division protein [K03587; EC 3.4.16.4]
- BV401_23230: cell division protein FtsW [K03588; EC 2.4.99.28]
- BV401_28260: penicillin-binding protein [K05366; EC 2.4.99.28, 3.4.16.4]
- BV401_39450: glycosyl transferase [K05366; EC 2.4.99.28, 3.4.16.4]
- BV401_16545: penicillin-binding protein 2 [K05515; EC 3.4.16.4]
- BV401_06625: D-alanyl-D-alanine carboxypeptidase [K07258; EC 3.4.16.4]
- BV401_08245: D-alanyl-D-alanine carboxypeptidase [K07258; EC 3.4.16.4]
- BV401_20020: D-alanyl-D-alanine carboxypeptidase [K07258; EC 3.4.16.4]
- BV401_25390: D-alanyl-D-alanine carboxypeptidase [K07258; EC 3.4.16.4]
- BV401_26815: D-alanyl-D-alanine carboxypeptidase [K07258; EC 3.4.16.4]
- BV401_08255: D-alanyl-D-alanine carboxypeptidase/D-alanyl-D-alanine-endopeptidase [K07259; EC 3.4.16.4, 3.4.21.-]
- BV401_18870: D-alanyl-D-alanine carboxypeptidase/D-alanyl-D-alanine-endopeptidase [K07259; EC 3.4.16.4, 3.4.21.-]
- BV401_21395: D-alanyl-D-alanine carboxypeptidase/D-alanyl-D-alanine-endopeptidase [K07259; EC 3.4.16.4, 3.4.21.-]
